temp_beforeGIMME (diCenzo-Lab/011_2023_Soybean_FBA): bja00052
Organism: an organism or community that the file does not name
6 reactions and 4 genes.
The model file names no subsystems; reactions are grouped by the subsystem or pathway that their identifiers have in BiGG, VMH, KEGG or MetaCyc, so a group may be only a fragment of its pathway.

- Bacteroid_gal + Bacteroid_nadp <=> Bacteroid_gt14lac + Bacteroid_h + Bacteroid_nadph in the cytosol. Bacteroid_GALOR, encoded by Bacteroid_blr3205.
- Bacteroid_gt14lac + Bacteroid_h2o <=> Bacteroid_galctn__D + Bacteroid_h in the cytosol. Bacteroid_GLHH, no gene assigned.
- Bacteroid_galctn__D => Bacteroid_2dh3dgal + Bacteroid_h2o in the cytosol. Bacteroid_GALCTND, no gene assigned.
- Bacteroid_2dh3dgal + Bacteroid_atp => Bacteroid_2dh3dgal6p + Bacteroid_adp + Bacteroid_h in the cytosol. Bacteroid_DDGALK, encoded by Bacteroid_bll7288.
- Bacteroid_2dh3dgal6p + Bacteroid_h <=> Bacteroid_g3p + Bacteroid_pyr in the cytosol. Bacteroid_DDPGALA, encoded by Bacteroid_bll7287.
- Bacteroid_h2o + Bacteroid_sucr => Bacteroid_fru + Bacteroid_glc_A in the cytosol. Bacteroid_SUCR, encoded by Bacteroid_blr0901.